Lactobacillus backii strain TMW 1.1992 (Tjmoutinho/Lactobacillus): genome-scale metabolic model of Loigolactobacillus backii
File 375175.22.xml in the GitHub repository Tjmoutinho/Lactobacillus.

The model has 981 reactions, 1060 metabolites and 523 genes. Metabolites by compartment: cytosol 987, extracellular 73.
The model file names no subsystems; reactions are grouped by the subsystem or pathway that their identifiers have in BiGG, VMH, KEGG or MetaCyc, so a group may be only a fragment of its pathway.

Subsystems (reactions, genes):
- Reactions with no subsystem: 263, 208
- Transport: 77, 54
- Exchange and demand reactions: 74, 0
- Purine metabolism: 41, 36
- Pyrimidine metabolism: 41, 39
- Arginine and proline metabolism: 20, 16
- Glycolysis / Gluconeogenesis: 19, 24
- Glycine, serine and threonine metabolism: 19, 27
- Fatty acid biosynthesis: 18, 5
- Porphyrin and chlorophyll metabolism: 15, 4
- Cysteine and methionine metabolism: 14, 14
- Histidine metabolism: 14, 15
- Phenylalanine, tyrosine and tryptophan biosynthesis: 14, 14
- Pentose phosphate pathway: 14, 15
- Pantothenate and CoA biosynthesis: 13, 8
- One carbon pool by folate: 11, 8
- Amino sugar and nucleotide sugar metabolism: 11, 11
- Folate biosynthesis: 10, 7
- Alanine, aspartate and glutamate metabolism: 10, 14
- Glycerophospholipid metabolism: 10, 9
- Pyruvate metabolism: 10, 17
- Galactose metabolism: 9, 10
- Terpenoid backbone biosynthesis: 9, 9
- Lysine biosynthesis: 8, 5
- Propanoate metabolism: 8, 12
- Riboflavin metabolism: 8, 5
- Fructose and mannose metabolism: 8, 7
- Nicotinate and nicotinamide metabolism: 8, 8
- Peptidoglycan biosynthesis: 7, 5
- Streptomycin biosynthesis: 7, 8
- Vitamin B6 metabolism: 7, 6
- Thiamine metabolism: 7, 6
- Valine, leucine and isoleucine biosynthesis: 7, 5
- Naphthalene degradation: 7, 4
- Ubiquinone and other terpenoid-quinone biosynthesis: 7, 6
- Citrate cycle (TCA cycle): 6, 5
- Pentose and glucuronate interconversions: 6, 10
- Anthocyanin biosynthesis: 6, 1
- Glyoxylate and dicarboxylate metabolism: 6, 6
- Starch and sucrose metabolism: 5, 4
- Glutathione metabolism: 4, 6
- Primary bile acid biosynthesis: 4, 3
- Atrazine degradation: 4, 2
- Retinol metabolism: 4, 4
- Carbon fixation in photosynthetic organisms: 4, 4
- Methane metabolism: 3, 6
- Taurine and hypotaurine metabolism: 3, 5
- Geraniol degradation: 3, 1
- Steroid biosynthesis: 3, 1
- Valine, leucine and isoleucine degradation: 3, 1
- superpathway of chorismate metabolism: 3, 2
- Drug metabolism - cytochrome P450: 3, 3
- Glycerolipid metabolism: 3, 6
- D-Glutamine and D-glutamate metabolism: 3, 3
- Limonene and pinene degradation: 2, 1
- beta-Alanine metabolism: 2, 2
- Ascorbate and aldarate metabolism: 2, 2
- Inositol phosphate metabolism: 2, 1
- Phenylalanine metabolism: 2, 3
- Arachidonic acid metabolism: 2, 1
- Ether lipid metabolism: 2, 1
- Polycyclic aromatic hydrocarbon degradation: 2, 1
- Lysine degradation: 2, 1
- Chloroalkane and chloroalkene degradation: 2, 3
- Fatty Acid Degradation: 2, 3
- Tryptophan metabolism: 2, 1
- D-Alanine metabolism: 2, 2
- Carotenoid biosynthesis: 2, 2
- Benzoate degradation: 2, 2
- Zeatin biosynthesis: 2, 1
- Drug metabolism - other enzymes: 2, 2
- Tyrosine metabolism: 2, 6
- S-adenosyl-L-methionine cycle I: 1, 1
- superpathway of purines degradation in plants: 1, 1
- homospermidine biosynthesis: 1, 1
- (aminomethyl)phosphonate degradation: 1, 2
- Tropane, piperidine and pyridine alkaloid biosynthesis: 1, 1
- Phosphonate and phosphinate metabolism: 1, 1
- pyruvate fermentation to opines: 1, 2
- L-proline biosynthesis II (from arginine): 1, 1
- Sphingolipid metabolism: 1, 1
- fructan biosynthesis: 1, 1
- glycerol degradation I: 1, 3
- citrate lyase activation: 1, 1
- Clavulanic acid biosynthesis: 1, 2
- Synthesis and degradation of ketone bodies: 1, 1
- Lipoic acid metabolism: 1, 1
- succinoglycan biosynthesis: 1, 1
- Flavone and flavonol biosynthesis: 1, 2
- Butanoate metabolism: 1, 1
- rubber biosynthesis: 1, 1
- Nitrogen metabolism: 1, 1
- sophoraflavanone G biosynthesis: 1, 1
- glycerol degradation V: 1, 3
- heterolactic fermentation: 1, 1
- ATP biosynthesis: 1, 5
- Lipopolysaccharide biosynthesis: 1, 1
- superpathway of methylglyoxal degradation: 1, 2
- aerobic respiration I (cytochrome c): 1, 1
- Cyanoamino acid metabolism: 1, 1
- ophiobolin F biosynthesis: 1, 2
- Metabolism of xenobiotics by cytochrome P450: 1, 3
- Glycosphingolipid biosynthesis - ganglio series: 1, 1
- L-lysine biosynthesis V: 1, 1
- Sesquiterpenoid and triterpenoid biosynthesis: 1, 1
- C5-Branched dibasic acid metabolism: 1, 1
- sedoheptulose bisphosphate bypass: 1, 3
- pentose phosphate pathway (oxidative branch) I: 1, 1
- superpathway of pentose and pentitol degradation: 1, 1
- poly(ribitol phosphate) wall teichoic acid biosynthesis I (B. subtilis): 1, 0
- Sulfur metabolism: 1, 0
- L-leucine degradation I: 1, 0
- enterobacterial common antigen biosynthesis: 1, 0
- superpathway of ergosterol biosynthesis I: 1, 0
- superpathway of branched chain amino acid biosynthesis: 1, 0
- L-isoleucine degradation I: 1, 0

Biomass reaction GramPositiveBiomass auto biomass: 41.2914 ATP + 0.00793966 NAD + 0.00793966 NADP + 0.00793966 CoA + 0.00793966 FAD + 0.00793966 Pyridoxal phosphate + 0.00793966 S-Adenosyl-L-methionine + 0.261005 L-Glutamate + 0.00793966 Heme + 0.00793966 Mn2+ + 0.409331 Glycine + 0.00793966 Zn2+ + 0.267561 L-Alanine + 0.0424026 GTP + 0.323695 L-Lysine + 0.148326 L-Aspartate + 0.00793966 GSH + 0.00793966 Sulfate + 0.193398 L-Arginine + 0.0261242 CTP + 0.261005 L-Glutamine + 0.216753 L-Serine + 0.00793966 TPP + 0.00793966 Cu2+ + 0.113498 L-Methionine + 0.0282247 UTP + 0.00793966 Ca2+ + 0.0544956 L-Tryptophan + 0.176189 L-Phenylalanine + 41.257 H+ + 0.11104 L-Tyrosine + 0.056954 L-Cysteine + 0.00793966 Tetrahydrofolate + 0.00793966 Cl- + 0.34746 L-Leucine + 0.0159052 dATP + 0.00793966 Putrescine + 0.0819482 L-Histidine + 0.161028 L-Proline + 0.148326 L-Asparagine + 0.00793966 Co2+ + 0.307716 L-Valine + 0.186842 L-Threonine + 0.00793966 Calomide + 0.00793966 10-Formyltetrahydrofolate + 0.00793966 K+ + 0.00793966 Riboflavin + 0.0109708 dGTP + 0.00793966 Mg + 0.00793966 Spermidine + 0.270429 L-Isoleucine + 0.00793966 5-Methyltetrahydrofolate + 0.0109708 dCTP + 0.0159052 TTP + 0.00793966 Siroheme + 0.00180606 Bactoprenyl diphosphate + 0.00793966 Fe2+ + 0.00793966 fe3 + 0.00180606 tcam + 0.00793966 ACP + 0.00793966 2-Demethylmenaquinone 8 + 0.00793966 Menaquinone 8 + 0.00858713 phosphatidylethanolamine dioctadecanoyl + 0.00858713 Phosphatidylglycerol dioctadecanoyl + 0.00793966 Ubiquinone-8 + 0.00180606 Peptidoglycan polymer (n subunits) + 0.00180606 glycerol teichoic acid (n=45), linked, unsubstituted + 0.00180606 glycerol teichoic acid (n=45), linked, D-ala substituted + 0.00180606 glycerol teichoic acid (n=45), linked, glucose substituted + 0.00858713 Diisoheptadecanoylphosphatidylethanolamine + 0.00858713 Dianteisoheptadecanoylphosphatidylethanolamine + 0.00858713 Diisoheptadecanoylphosphatidylglycerol + 0.00858713 Dianteisoheptadecanoylphosphatidylglycerol + 0.00180606 Stearoyllipoteichoic acid (n=24), linked, unsubstituted + 0.00180606 Isoheptadecanoyllipoteichoic acid (n=24), linked, unsubstituted + 0.00180606 Anteisoheptadecanoyllipoteichoic acid (n=24), linked, unsubstituted + 0.00180606 Stearoyllipoteichoic acid (n=24), linked, glucose substituted + 0.00180606 Isoheptadecanoyllipoteichoic acid (n=24), linked, glucose substituted + 0.00180606 Anteisoheptadecanoyllipoteichoic acid (n=24), linked, glucose substituted + 0.00180606 Stearoyllipoteichoic acid (n=24), linked, N-acetyl-D-glucosamine + 0.00180606 Isoheptadecanoyllipoteichoic acid (n=24), linked, N-acetyl-D-glucosamine + 0.00180606 Anteisoheptadecanoyllipoteichoic acid (n=24), linked, N-acetyl-D-glucosamine + 0.00180606 Stearoyllipoteichoic acid (n=24), linked, D-alanine substituted + 0.00180606 Isoheptadecanoyllipoteichoic acid (n=24), linked, D-alanine substituted + 0.00180606 Anteisoheptadecanoyllipoteichoic acid (n=24), linked, D-alanine substituted + 0.00858713 Stearoylcardiolipin (B. subtilis) + 0.00858713 Isoheptadecanoylcardiolipin (B. subtilis) + 0.00858713 Anteisoheptadecanoylcardiolipin (B. subtilis) + Protein biosynthesis + DNA replication + RNA transcription => 45.354 H2O + 41.257 ADP + 41.2491 Phosphate + 0.184898 PPi + 0.00793966 Dimethylbenzimidazole + 0.00793966 Cobinamide + Biomass + 0.00793966 apo-ACP + 0.00722423 Peptidoglycan polymer (n-1 subunits)